Pathway: Fatty acid degradation - Citrobacter sp. FDAARGOS_156
KEGG pathway cif00071
Organism: Citrobacter sp. FDAARGOS_156 (Prokaryotes > Bacteria > Enterobacteria > Citrobacter)
Derived from the reference map by orthology, which does not show that the pathway is active here.
Class: Metabolism > Lipid metabolism

beta-Oxidation (module M00087, complete in this genome):
Step 1: Palmitoyl-CoA => trans-Hexadec-2-enoyl-CoA. Palmitoyl-CoA + FAD <=> trans-Hexadec-2-enoyl-CoA + FADH2 (R01279, EC 1.3.99.-). Catalysed by acyl-CoA dehydrogenase: fadE (AL515_05840).
Step 2: trans-Hexadec-2-enoyl-CoA <=> (S)-3-Hydroxyhexadecanoyl-CoA. (S)-3-Hydroxyhexadecanoyl-CoA <=> trans-Hexadec-2-enoyl-CoA + H2O (R04738, EC 4.2.1.17). Catalysed by 3-hydroxyacyl-CoA dehydrogenase / enoyl-CoA hydratase / 3-hydroxybutyryl-CoA epimerase: fadJ (AL515_16130); 3-hydroxyacyl-CoA dehydrogenase / enoyl-CoA hydratase / 3-hydroxybutyryl-CoA epimerase / enoyl-CoA isomerase: fadB (AL515_01880).
Step 3: (S)-3-Hydroxyhexadecanoyl-CoA <=> 3-Oxopalmitoyl-CoA. (S)-3-Hydroxyhexadecanoyl-CoA + NAD+ <=> 3-Oxopalmitoyl-CoA + NADH + H+ (R04737, EC 1.1.1.35). Catalysed by 3-hydroxyacyl-CoA dehydrogenase / enoyl-CoA hydratase / 3-hydroxybutyryl-CoA epimerase: fadJ; 3-hydroxyacyl-CoA dehydrogenase / enoyl-CoA hydratase / 3-hydroxybutyryl-CoA epimerase / enoyl-CoA isomerase: fadB.
Step 4: 3-Oxopalmitoyl-CoA <=> Tetradecanoyl-CoA + Acetyl-CoA. Tetradecanoyl-CoA + Acetyl-CoA <=> CoA + 3-Oxopalmitoyl-CoA (R03991, EC 2.3.1.16). Catalysed by acetyl-CoA acyltransferase: fadA (AL515_01875), fadI (AL515_16135).
Step 5: Tetradecanoyl-CoA => trans-Tetradec-2-enoyl-CoA. Tetradecanoyl-CoA + FAD <=> trans-Tetradec-2-enoyl-CoA + FADH2 (R03990, EC 1.3.99.-). Catalysed by acyl-CoA dehydrogenase: fadE.
Step 6: trans-Tetradec-2-enoyl-CoA <=> (S)-3-Hydroxytetradecanoyl-CoA. (S)-3-Hydroxytetradecanoyl-CoA <=> trans-Tetradec-2-enoyl-CoA + H2O (R04740, EC 4.2.1.17). Catalysed by 3-hydroxyacyl-CoA dehydrogenase / enoyl-CoA hydratase / 3-hydroxybutyryl-CoA epimerase: fadJ; 3-hydroxyacyl-CoA dehydrogenase / enoyl-CoA hydratase / 3-hydroxybutyryl-CoA epimerase / enoyl-CoA isomerase: fadB.
Step 7: (S)-3-Hydroxytetradecanoyl-CoA <=> 3-Oxotetradecanoyl-CoA. (S)-3-Hydroxytetradecanoyl-CoA + NAD+ <=> 3-Oxotetradecanoyl-CoA + NADH (R04739, EC 1.1.1.35). Catalysed by 3-hydroxyacyl-CoA dehydrogenase / enoyl-CoA hydratase / 3-hydroxybutyryl-CoA epimerase: fadJ; 3-hydroxyacyl-CoA dehydrogenase / enoyl-CoA hydratase / 3-hydroxybutyryl-CoA epimerase / enoyl-CoA isomerase: fadB.
Step 8: 3-Oxotetradecanoyl-CoA <=> Lauroyl-CoA + Acetyl-CoA. Lauroyl-CoA + Acetyl-CoA <=> CoA + 3-Oxotetradecanoyl-CoA (R03858, EC 2.3.1.16). Catalysed by acetyl-CoA acyltransferase: fadA, fadI.
Step 9: Lauroyl-CoA => 2-trans-Dodecenoyl-CoA. Lauroyl-CoA + FAD <=> 2-trans-Dodecenoyl-CoA + FADH2 (R03857, EC 1.3.99.-). Catalysed by acyl-CoA dehydrogenase: fadE.
Step 10: 2-trans-Dodecenoyl-CoA <=> (S)-3-Hydroxydodecanoyl-CoA. (S)-3-Hydroxydodecanoyl-CoA <=> 2-trans-Dodecenoyl-CoA + H2O (R04170, EC 4.2.1.17). Catalysed by 3-hydroxyacyl-CoA dehydrogenase / enoyl-CoA hydratase / 3-hydroxybutyryl-CoA epimerase: fadJ; 3-hydroxyacyl-CoA dehydrogenase / enoyl-CoA hydratase / 3-hydroxybutyryl-CoA epimerase / enoyl-CoA isomerase: fadB.
Step 11: (S)-3-Hydroxydodecanoyl-CoA <=> 3-Oxododecanoyl-CoA. (S)-3-Hydroxydodecanoyl-CoA + NAD+ <=> 3-Oxododecanoyl-CoA + NADH + H+ (R04741, EC 1.1.1.35). Catalysed by 3-hydroxyacyl-CoA dehydrogenase / enoyl-CoA hydratase / 3-hydroxybutyryl-CoA epimerase: fadJ; 3-hydroxyacyl-CoA dehydrogenase / enoyl-CoA hydratase / 3-hydroxybutyryl-CoA epimerase / enoyl-CoA isomerase: fadB.
Step 12: 3-Oxododecanoyl-CoA <=> Decanoyl-CoA + Acetyl-CoA. Decanoyl-CoA + Acetyl-CoA <=> CoA + 3-Oxododecanoyl-CoA (R04742, EC 2.3.1.16). Catalysed by acetyl-CoA acyltransferase: fadA, fadI.
Step 13: Decanoyl-CoA => trans-Dec-2-enoyl-CoA. Decanoyl-CoA + FAD <=> trans-Dec-2-enoyl-CoA + FADH2 (R04754, EC 1.3.99.-). Catalysed by acyl-CoA dehydrogenase: fadE.
Step 14: trans-Dec-2-enoyl-CoA <=> (S)-Hydroxydecanoyl-CoA. (S)-Hydroxydecanoyl-CoA <=> trans-Dec-2-enoyl-CoA + H2O (R04744, EC 4.2.1.17). Catalysed by 3-hydroxyacyl-CoA dehydrogenase / enoyl-CoA hydratase / 3-hydroxybutyryl-CoA epimerase: fadJ; 3-hydroxyacyl-CoA dehydrogenase / enoyl-CoA hydratase / 3-hydroxybutyryl-CoA epimerase / enoyl-CoA isomerase: fadB.
Step 15: (S)-Hydroxydecanoyl-CoA <=> 3-Oxodecanoyl-CoA. Reaction R04743. No gene is listed for this step.
Step 16: 3-Oxodecanoyl-CoA <=> Octanoyl-CoA + Acetyl-CoA. Octanoyl-CoA + Acetyl-CoA <=> CoA + 3-Oxodecanoyl-CoA (R03778, EC 2.3.1.16). Catalysed by acetyl-CoA acyltransferase: fadA, fadI.
Step 17: Octanoyl-CoA => trans-Oct-2-enoyl-CoA. Octanoyl-CoA + FAD <=> trans-Oct-2-enoyl-CoA + FADH2 (R03777, EC 1.3.99.-). Catalysed by acyl-CoA dehydrogenase: fadE.
Step 18: trans-Oct-2-enoyl-CoA <=> (S)-3-Hydroxyoctanoyl-CoA. (S)-3-Hydroxyoctanoyl-CoA <=> trans-Oct-2-enoyl-CoA + H2O (R04746, EC 4.2.1.17). Catalysed by 3-hydroxyacyl-CoA dehydrogenase / enoyl-CoA hydratase / 3-hydroxybutyryl-CoA epimerase: fadJ; 3-hydroxyacyl-CoA dehydrogenase / enoyl-CoA hydratase / 3-hydroxybutyryl-CoA epimerase / enoyl-CoA isomerase: fadB.
Step 19: (S)-3-Hydroxyoctanoyl-CoA <=> 3-Oxooctanoyl-CoA. (S)-3-Hydroxyoctanoyl-CoA + NAD+ <=> 3-Oxooctanoyl-CoA + NADH + H+ (R04745, EC 1.1.1.35). Catalysed by 3-hydroxyacyl-CoA dehydrogenase / enoyl-CoA hydratase / 3-hydroxybutyryl-CoA epimerase: fadJ; 3-hydroxyacyl-CoA dehydrogenase / enoyl-CoA hydratase / 3-hydroxybutyryl-CoA epimerase / enoyl-CoA isomerase: fadB.
Step 20: 3-Oxooctanoyl-CoA <=> Hexanoyl-CoA + Acetyl-CoA. Hexanoyl-CoA + Acetyl-CoA <=> CoA + 3-Oxooctanoyl-CoA (R04747, EC 2.3.1.16). Catalysed by acetyl-CoA acyltransferase: fadA, fadI.
Step 21: Hexanoyl-CoA => trans-Hex-2-enoyl-CoA. Hexanoyl-CoA + FAD <=> trans-Hex-2-enoyl-CoA + FADH2 (R04751, EC 1.3.99.-). Catalysed by acyl-CoA dehydrogenase: fadE.
Step 22: trans-Hex-2-enoyl-CoA <=> (S)-Hydroxyhexanoyl-CoA. (S)-Hydroxyhexanoyl-CoA <=> trans-Hex-2-enoyl-CoA + H2O (R04749, EC 4.2.1.17). Catalysed by 3-hydroxyacyl-CoA dehydrogenase / enoyl-CoA hydratase / 3-hydroxybutyryl-CoA epimerase: fadJ; 3-hydroxyacyl-CoA dehydrogenase / enoyl-CoA hydratase / 3-hydroxybutyryl-CoA epimerase / enoyl-CoA isomerase: fadB.
Step 23: (S)-Hydroxyhexanoyl-CoA <=> 3-Oxohexanoyl-CoA. (S)-Hydroxyhexanoyl-CoA + NAD+ <=> 3-Oxohexanoyl-CoA + NADH + H+ (R04748, EC 1.1.1.35). Catalysed by 3-hydroxyacyl-CoA dehydrogenase / enoyl-CoA hydratase / 3-hydroxybutyryl-CoA epimerase: fadJ; 3-hydroxyacyl-CoA dehydrogenase / enoyl-CoA hydratase / 3-hydroxybutyryl-CoA epimerase / enoyl-CoA isomerase: fadB.
Step 24: 3-Oxohexanoyl-CoA <=> Butanoyl-CoA + Acetyl-CoA. Acetyl-CoA + Butanoyl-CoA <=> CoA + 3-Oxohexanoyl-CoA (R01177, EC 2.3.1.16, 2.3.1.9). Catalysed by acetyl-CoA C-acetyltransferase: AL515_12190, AL515_15650, AL515_18835; acetyl-CoA acyltransferase: fadA, fadI.
Step 25: Butanoyl-CoA => Crotonoyl-CoA. Butanoyl-CoA + FAD <=> FADH2 + Crotonoyl-CoA (R01175, EC 1.3.99.-). Catalysed by acyl-CoA dehydrogenase: fadE.
Step 26: Crotonoyl-CoA <=> (S)-3-Hydroxybutanoyl-CoA. (S)-3-Hydroxybutanoyl-CoA <=> Crotonoyl-CoA + H2O (R03026, EC 4.2.1.17). Catalysed by 3-hydroxyacyl-CoA dehydrogenase / enoyl-CoA hydratase / 3-hydroxybutyryl-CoA epimerase: fadJ; 3-hydroxyacyl-CoA dehydrogenase / enoyl-CoA hydratase / 3-hydroxybutyryl-CoA epimerase / enoyl-CoA isomerase: fadB.
Step 27: (S)-3-Hydroxybutanoyl-CoA <=> Acetoacetyl-CoA. (S)-3-Hydroxybutanoyl-CoA + NAD+ <=> Acetoacetyl-CoA + NADH + H+ (R01975, EC 1.1.1.35). Catalysed by 3-hydroxyacyl-CoA dehydrogenase / enoyl-CoA hydratase / 3-hydroxybutyryl-CoA epimerase: fadJ; 3-hydroxyacyl-CoA dehydrogenase / enoyl-CoA hydratase / 3-hydroxybutyryl-CoA epimerase / enoyl-CoA isomerase: fadB.
Step 28: Acetoacetyl-CoA <=> Acetyl-CoA. 2 Acetyl-CoA <=> CoA + Acetoacetyl-CoA (R00238, EC 2.3.1.16, 2.3.1.9). Catalysed by acetyl-CoA C-acetyltransferase: AL515_12190, AL515_15650, AL515_18835; acetyl-CoA acyltransferase: fadA, fadI.

Further reactions:
* Hexadecanoic acid <=> Palmitoyl-CoA. ATP + Hexadecanoic acid + CoA <=> AMP + Palmitoyl-CoA + Diphosphate (R01280, EC 6.2.1.3). Catalysed by long-chain-fatty-acid---CoA ligase: AL515_13755.
* (S)-3-Hydroxybutanoyl-CoA <=> (R)-3-Hydroxybutanoyl-CoA (R03276, EC 5.1.2.3). Catalysed by 3-hydroxyacyl-CoA dehydrogenase / enoyl-CoA hydratase / 3-hydroxybutyryl-CoA epimerase: fadJ; 3-hydroxyacyl-CoA dehydrogenase / enoyl-CoA hydratase / 3-hydroxybutyryl-CoA epimerase / enoyl-CoA isomerase: fadB.
* Acyl-carrier protein + Long-chain fatty acid <=> Long-chain acyl-[acyl-carrier protein]. ATP + Long-chain fatty acid + Acyl-carrier protein <=> AMP + Diphosphate + Long-chain acyl-[acyl-carrier protein] (R01406, EC 6.2.1.20). Catalysed by acyl-[acyl-carrier-protein]-phospholipid O-acyltransferase / long-chain-fatty-acid--[acyl-carrier-protein] ligase: AL515_18785.
* cis,cis-3,6-Dodecadienoyl-CoA <=> trans,cis-Lauro-2,6-dienoyl-CoA (R04756, EC 5.3.3.8). Catalysed by 3-hydroxyacyl-CoA dehydrogenase / enoyl-CoA hydratase / 3-hydroxybutyryl-CoA epimerase / enoyl-CoA isomerase: fadB.
* Primary alcohol <=> Aldehyde. Primary alcohol + NAD+ <=> Aldehyde + NADH + H+ (R00623, EC 1.1.1.1). Catalysed by alcohol dehydrogenase: AL515_11345; S-(hydroxymethyl)glutathione dehydrogenase / alcohol dehydrogenase: AL515_12640; acetaldehyde dehydrogenase / alcohol dehydrogenase: AL515_13290; alcohol dehydrogenase: AL515_00500, fucO (AL515_02150).
* Oxidized rubredoxin => Reduced rubredoxin. 2 Reduced rubredoxin + NAD+ + H+ <=> 2 Oxidized rubredoxin + NADH (R02000, EC 1.18.1.3). Catalysed by 3-phenylpropionate/trans-cinnamate dioxygenase ferredoxin reductase component: AL515_17230.

Modules complete in this genome:
* beta-Oxidation, acyl-CoA synthesis (M00086)
* beta-Oxidation (M00087)
